Path2Models BMID000000142073: Galactose metabolism
Organism: Lactococcus lactis subsp. cremoris (strain NZ9000)
12 reactions and 7 genes.
The model assigns no subsystems; reactions are grouped by the KEGG pathway of their KEGG reaction, so a group may be only a fragment of its pathway. Arrows are two-way because the pipeline did not curate directions.

1. ATP:alpha-D-glucose 6-phosphotransferase, EC 2.7.1.1, 2.7.1.2
   H(+) + alpha-D-glucose 6-phosphate(2-) + ADP ⇌ ATP + alpha-D-glucose  (intracellular)
   Genes: LLNZ_11885

2. alpha-D-Glucose 6-phosphate phosphohydrolase, EC 3.1.3.9
   H2O + alpha-D-glucose 6-phosphate(2-) ⇌ phosphate + alpha-D-glucose  (intracellular)
   Genes: LLNZ_11885

3. UTP:alpha-D-glucose-1-phosphate uridylyltransferase, EC 2.7.7.9
   H(+) + diphosphate(3-) + UDP-D-glucose(2-) ⇌ H(+) + UTP (3-) + alpha-D-glucose 1-phosphate(2-)  (intracellular)
   Genes: LLNZ_05755

4. UDP-glucose:alpha-D-galactose-1-phosphate uridylyltransferase, EC 2.7.7.12
   alpha-D-galactose 1-phosphate(2-) + UDP-D-glucose(2-) ⇌ alpha-D-glucose 1-phosphate(2-) + UDP-alpha-D-galactose  (intracellular)
   Genes: LLNZ_11515

5. UDP-glucose 4-epimerase, EC 5.1.3.2
   UDP-D-glucose(2-) ⇌ UDP-alpha-D-galactose  (intracellular)
   Genes: LLNZ_11510

6. UTP:alpha-D-galactose-1-phosphate uridylyltransferase, EC 2.7.7.10
   H(+) + diphosphate(3-) + UDP-alpha-D-galactose ⇌ H(+) + UTP (3-) + alpha-D-galactose 1-phosphate(2-)  (intracellular)
   Genes: LLNZ_11515

7. ATP:D-galactose 1-phosphotransferase, EC 2.7.1.6
   H(+) + alpha-D-galactose 1-phosphate(2-) + ADP ⇌ ATP + D-galactopyranose  (intracellular)
   Genes: LLNZ_11520

8. UTP:D-Tagatose 6-phosphate 1-phosphotransferase, EC 2.7.1.11
   2 H(+) + D-tagatose 1,6-bisphosphate + UDP ⇌ UTP (3-) + D-tagatofuranose 6-phosphate(2-)  (intracellular)
   Genes: LLNZ_05780

9. ATP:D-tagatose-6-phosphate 1-phosphotransferase, EC 2.7.1.11, 2.7.1.144, 2.7.1.145, 2.7.1.56
   H(+) + D-tagatose 1,6-bisphosphate + ADP ⇌ ATP + D-tagatofuranose 6-phosphate(2-)  (intracellular)
   Genes: LLNZ_05780

10. CTP:D-Tagatose 6-phosphate 1-phosphotransferase, EC 2.7.1.11
   2 H(+) + D-tagatose 1,6-bisphosphate + CDP ⇌ CTP(3-) + D-tagatofuranose 6-phosphate(2-)  (intracellular)
   Genes: LLNZ_05780

11. ITP:D-Tagatose 6-phosphate 1-phosphotransferase, EC 2.7.1.11
   2 H(+) + D-tagatose 1,6-bisphosphate + IDP ⇌ ITP(3-) + D-tagatofuranose 6-phosphate(2-)  (intracellular)
   Genes: LLNZ_05780

12. sucrose glucohydrolase, EC 3.2.1.10, 3.2.1.20, 3.2.1.26, 3.2.1.48
   sucrose + H2O ⇌ beta-D-fructofuranose + D-glucopyranose  (intracellular)
   Genes: LLNZ_03875

Genes: LLNZ_11885, LLNZ_05755, LLNZ_05780, LLNZ_03875, LLNZ_11510, LLNZ_11515, LLNZ_11520